Gut microbiome atlas model msp_0028: Streptomycin biosynthesis
Organism: Parabacteroides goldsteinii (metagenomic species pangenome msp_0028)
8 reactions.
The model file names no subsystems; reactions are grouped by the subsystem or pathway that their identifiers have in BiGG, VMH, KEGG or MetaCyc, so a group may be only a fragment of its pathway.

1. ATP:D-glucose 6-phosphotransferase, EC 2.7.1.1, 2.7.1.2
   ATP + D-Glucose → ADP + D-glucose-6-phosphate  (cytosol)

2. 1D-myo-inositol-3-phosphate lyase (isomerizing), EC 5.5.1.4
   D-glucose-6-phosphate ⇌ Inositol 3-phosphate  (cytosol)

3. 1D-myo-Inositol 3-phosphate phosphahydrolase, EC 3.1.3.25
   H2O + Inositol 3-phosphate → Phosphate + H+ + L-Inositol  (cytosol)

4. myo-Inositol:NAD+ 2-oxidoreductase, EC 1.1.1.18
   NADH + H+ + 2-Inosose → NAD + L-Inositol  (cytosol)

5. dTTP:alpha-D-glucose-1-phosphate thymidylyltransferase, EC 2.7.7.24, 2.7.7.33
   Glucose-1-phosphate + TTP ⇌ PPi + dTDPglucose  (cytosol)

6. dTDPglucose 4,6-hydro-lyase, EC 4.2.1.46
   dTDPglucose → H2O + dTDP-4-oxo-6-deoxy-D-glucose  (cytosol)

7. dTDP-4-dehydro-6-deoxy-D-glucose 3,5-epimerase, EC 5.1.3.13
   dTDP-4-oxo-6-deoxy-D-glucose ⇌ dTDP-4-oxo-L-rhamnose  (cytosol)

8. dTDP-6-deoxy-L-mannose:NADP+ 4-oxidoreductase, EC 1.1.1.133
   NADPH + H+ + dTDP-4-oxo-L-rhamnose → NADP + dTDP-rhamnose  (cytosol)